iECH74115_1262 (pascalaldo/bigg_models_data), a genome-scale metabolic model of an organism or community that the file does not name: subsystems with one or two reactions
The model file names no subsystems; reactions are grouped by the subsystem or pathway that their identifiers have in BiGG, VMH, KEGG or MetaCyc, so a group may be only a fragment of its pathway.

Alternate Carbon
1. aconitate isomerase (spontaneous) (ACONIs), EC 5.3.3.7
   trans-Aconitate <=> cis-Aconitate  (cytosol)
   Genes: none (spontaneous)
2. Trans-aconitate methyltransferase (ACONMT), EC 2.1.1.144
   trans-Aconitate + S-Adenosyl-L-methionine => E-3-carboxy-2-pentenedioate 6-methyl ester + S-Adenosyl-L-homocysteine  (cytosol)
   Genes: ECH74115_2132

Biomass and maintenance functions
1. ATP maintenance requirement (ATPM), EC 3.6.1.15, 3.6.1.3, 3.6.1.5
   ATP + H2O => ADP + H+ + Phosphate  (cytosol)
2. nucleoside-triphosphatase (ATP) (NTP1), EC 3.6.1.15, 3.6.1.3, 3.6.1.5
   ATP + H2O => ADP + H+ + Phosphate  (cytosol)
   Genes: ECH74115_0741 or ECH74115_5677

Glycine, serine and threonine metabolism
1. betaine-aldehyde dehydrogenase (BETALDHx), EC 1.2.1.8
   Betaine aldehyde + H2O + Nicotinamide adenine dinucleotide => Glycine betaine + 2 H+ + Nicotinamide adenine dinucleotide - reduced  (cytosol)
   Genes: ECH74115_0374

Alternate Carbon and Nitrogen source, Amines and Polyamines Metabolism
1. betaine-aldehyde dehydrogenase (BETALDHy), EC 1.2.1.8
   Betaine aldehyde + H2O + Nicotinamide adenine dinucleotide phosphate => Glycine betaine + 2 H+ + Nicotinamide adenine dinucleotide phosphate - reduced  (cytosol)
   Genes: ECH74115_0374

ROS Detoxification
1. catalase (CAT), EC 1.11.1.21, 1.11.1.6
   2 Hydrogen peroxide => 2 H2O + O2  (cytosol)
   Genes: ECH74115_2450 or ECH74115_5403 Closed in the default model.
2. superoxide dismutase (SPODM), EC 1.15.1.1
   2 H+ + 2 Superoxide anion => Hydrogen peroxide + O2  (cytosol)
   Genes: ECH74115_5362 or ECH74115_2368 Closed in the default model.

Other Amino Acid Metabolism
1. choline dehydrogenase (CHOLD), EC 1.1.1, 1.1.1.1
   Choline + Nicotinamide adenine dinucleotide => Betaine aldehyde + H+ + Nicotinamide adenine dinucleotide - reduced  (cytosol)
   Genes: ECH74115_0373

Sulfite metabolism
1. Cyanide sulfurtransferase (CYANST), EC 2.8.1.1
   Hydrogen cyanide + Thiosulfate => H+ + Sulfite + Thiocyanate  (cytosol)
   Genes: ECH74115_4733

Iron uptake and metabolism
1. flavodoxin reductase (NADPH) (FLDR2)
   2 flavodoxin semi oxidized + Nicotinamide adenine dinucleotide phosphate - reduced => 2 Flavodoxin reduced + H+ + Nicotinamide adenine dinucleotide phosphate  (cytosol)
   Genes: (ECH74115_0779 and ECH74115_5379) or (ECH74115_4186 and ECH74115_5379)

Glutathione metabolism
1. glutathione peridoxase (GTHPi), EC 1.11.1.9
   2 Reduced glutathione + Hydrogen peroxide => Oxidized glutathione + 2 H2O  (cytosol)
   Genes: ECH74115_2428

Butanoate metabolism
1. HCO3 equilibration reaction (HCO3E), EC 4.2.1.1
   CO2 + H2O <=> H+ + Bicarbonate  (cytosol)
   Genes: ECH74115_0134 or ECH74115_0412

Ubiquinone and other terpenoid-quinone biosynthesis
1. Isochorismate Synthase (ICHORSi)
   chorismate => Isochorismate  (cytosol)
   Genes: ECH74115_0678

Respiration
1. polyphosphate kinase (PPK2r)
   ATP + Diphosphate <=> ADP + Inorganic triphosphate  (cytosol)
   Genes: ECH74115_3724
2. polyphosphate kinase (PPKr)
   ATP + Phosphate <=> ADP + Diphosphate  (cytosol)
   Genes: ECH74115_3724

Selenoamino acid metabolism
1. Selenophosphate synthase (SELNPS), EC 2.7.9.3
   ATP + H2O + Selenide => AMP + Phosphate + Selenophosphate  (cytosol)
   Genes: ECH74115_2484

Sulfur metabolism
1. sulfite reductase (NADPH2) (SULRi)
   5 H+ + 3 Nicotinamide adenine dinucleotide phosphate - reduced + Sulfite => 3 H2O + Hydrogen sulfide + 3 Nicotinamide adenine dinucleotide phosphate  (cytosol)
   Genes: ECH74115_4017 and ECH74115_4018

Cofactor and Prosthetic Group Metabolism
1. hydrogen peroxide reductase (thioredoxin) (THIORDXi), EC 1.11.1.15, 1.11.1.16
   Hydrogen peroxide + Reduced thioredoxin => 2 H2O + Oxidized thioredoxin  (cytosol)
   Genes: (ECH74115_3702 and ECH74115_5214) or (ECH74115_3702 and ECH74115_3819) or ECH74115_2428

Glycine, serine, alanine, and threonine metabolism
1. L-allo-Threonine Aldolase (THRA2i)
   L-Allo-threonine => Acetaldehyde + Glycine  (cytosol)
   Genes: ECH74115_3784 or ECH74115_1031
2. Threonine aldolase (THRAi)
   L-Threonine => Acetaldehyde + Glycine  (cytosol)
   Genes: ECH74115_3784 or ECH74115_1031

Nucleotides and nucleic acids
1. uricase (URIC), EC 1.7.3.3
   2 H2O + O2 + Urate => Allantoin + CO2 + Hydrogen peroxide  (cytosol)

Translation
1. Pseudouridylate synthase (PSUDS)
   2 H+ + alpha-D-Ribose 5-phosphate + Uracil => H2O + Pseudouridine 5-phosphate  (cytosol)
   Genes: ECH74115_3835

Fatty acid oxidation
1. hexadecenoyl coa cis trans isomerization (HDCOAI)
   Hexadecenoyl-CoA (n-C16:1CoA) => trans-Hexadec-2-enoyl-CoA  (cytosol)
   Genes: ECH74115_5285

UREA CYCLE
1. urease (UREA), EC 3.5.1.5
   H2O + 2 H+ + Urea => CO2 + 2 Ammonium  (cytosol)
   Genes: ECH74115_1322 and ECH74115_1323 and ECH74115_1321

Purine synthesis
1. phosphoribosylaminoimidazolesuccinocarboxamide synthase (PRASCS)
   5-amino-1-(5-phospho-D-ribosyl)imidazole-4-carboxylate + L-Aspartate + ATP <=> (S)-2-[5-Amino-1-(5-phospho-D-ribosyl)imidazole-4-carboxamido]succinate + ADP + H+ + Phosphate  (cytosol)
   Genes: ECH74115_3698

Tryptophan metabolism
1. tryptophan transaminase (TRPTA), EC 2.6.1.27
   2-Oxoglutarate + L-Tryptophan <=> L-Glutamate + Indolepyruvate  (cytosol)
   Genes: ECH74115_5556

Transport, extracellular
1. inositol transport in via proton symport (INSTt2r)
   H+ [extracellular space] + myo-Inositol [extracellular space] <=> H+ [cytosol] + myo-Inositol [cytosol]

Benzoate degradation
1. 3-oxoadipyl-CoA thiolase (3OXCOAT), EC 2.3.1.16, 2.3.1.174
   Coenzyme A + 3-Oxoadipyl-CoA => Acetyl-CoA + Succinyl-CoA  (cytosol)
   Genes: ECH74115_4113

penicillin breakdown
1. Penicillin transport via outer membrane porin (PENGt1)
   Penicillin G [extracellular space] <=> Penicillin G [periplasm]
   Genes: ECH74115_0286 or ECH74115_1090 or ECH74115_3353
2. 6 aminopenicillanic acid transport via outer membrane porin (6APAt1)
   6 Aminopenicillanic acid [extracellular space] <=> 6 Aminopenicillanic acid [periplasm]
   Genes: ECH74115_0286 or ECH74115_1090 or ECH74115_3353

Alternate Carbon source
1. raffinose hydrolase (RAFHpp), EC 3.2.1.26
   H2O + Raffinose => D-Fructose + Melibiose  (periplasm)
   Genes: ECH74115_3594

Aromatic Acid Breakdown
1. Phenylacetic acid transport via outer membrane porin (PACt1)
   Phenylacetic acid [extracellular space] <=> Phenylacetic acid [periplasm]
   Genes: ECH74115_0286 or ECH74115_1090 or ECH74115_3353

Aminosugar metabolism
1. UDP-N-acetylglucosamine 4-epimerase (UAG4Ei), EC 5.1.3.2, 5.1.3.7
   UDP-N-acetyl-D-glucosamine => UDP-N-acetyl-D-galactosamine  (cytosol)
   Genes: ECH74115_2976

Ubiquinone Biosynthesis
1. URFGTT, EC 2.1.1.163, 2.1.1.201
   2-Octaprenyl-6-methoxy-1,4-benzoquinone + S-Adenosyl-L-methionine => 2-Octaprenyl-3-methyl-6-methoxy-1,4-benzoquinone + S-Adenosyl-L-homocysteine + H+  (cytosol)
   Genes: ECH74115_5274

Fructose and mannose metabolism
1. L-sorbosone dehydrogenase (SBDH)
   Nicotinamide adenine dinucleotide phosphate + D-Sorbitol 6-phosphate => H+ + Nicotinamide adenine dinucleotide phosphate - reduced + Sorbose 1-phosphate  (cytosol)
   Genes: ECH74115_5492

Raffinose Metabolism
1. raffinose hydrolyzing enzyme (RAFH), EC 3.2.1.26
   H2O + Raffinose => D-Fructose + Melibiose  (cytosol)
   Genes: ECH74115_3594

Aminosugars metabolism
1. UDP-N-acetylglucosamine 4-epimerase (UAG4E), EC 5.1.3.2, 5.1.3.7
   UDP-N-acetyl-D-glucosamine => UDP-N-acetyl-D-galactosamine  (cytosol)
   Genes: ECH74115_2976